Cardiolipin Biosynthesis CL(a-13:0/i-18:0/a-21:0/i-20:0) (SMP0047277, PW048183)

Organism: Homo sapiens
Category: Disease

Description
Cardiolipin (CL) is an important component of the inner mitochondrial membrane where it constitutes about 20% of the total lipid composition. It is essential for the optimal function of numerous enzymes that are involved in mitochondrial energy metabolism. (Wikipedia) Cardiolipin biosynthesis occurs mainly in the mitochondria, but there also exists an alternative synthesis route for CDP-diacylglycerol that takes place in the endoplasmic reticulum. This second route may supplement this pathway. All membrane-localized enzymes are coloured dark green in the image. First, dihydroxyacetone phosphate (or glycerone phosphate) from glycolysis is used by the cytosolic enzyme glycerol-3-phosphate dehydrogenase [NAD(+)] to synthesize sn-glycerol 3-phosphate. Second, the mitochondrial outer membrane enzyme glycerol-3-phosphate acyltransferase esterifies an acyl-group to the sn-1 position of sn-glycerol 3-phosphate to form 1-acyl-sn-glycerol 3-phosphate (lysophosphatidic acid or LPA). Third, the enzyme 1-acyl-sn-glycerol-3-phosphate acyltransferase converts LPA into phosphatidic acid (PA or 1,2-diacyl-sn-glycerol 3-phosphate) by esterifying an acyl-group to the sn-2 position of the glycerol backbone. PA is then transferred to the inner mitochondrial membrane to continue cardiolipin synthesis. Fourth, magnesium-dependent phosphatidate cytidylyltransferase catalyzes the conversion of PA into CDP-diacylglycerol. Fifth, CDP-diacylglycerol--glycerol-3-phosphate 3-phosphatidyltransferase synthesizes phosphatidylglycerophosphate (PGP). Sixth, phosphatidylglycerophosphatase and protein-tyrosine phosphatase dephosphorylates PGP to form phosphatidylglycerol (PG). Last, cardiolipin synthase catalyzes the synthesis of cardiolipin by transferring a phosphatidyl group from a second CDP-diacylglycerol to PG. It requires a divalent metal cation cofactor. Newly synthesized cardiolipins undergo remodeling, a process carried out by the enzyme tafazzin. A mutated tafazzin gene disrupts this post-synthetic remodeling and causes Barth syndrome (BTHS), an X-linked human disease (PMID: 16973164). BTHS patients seem to lack acyl specificity and consequently, many potential cardiolipin species can exist (PMID: 16226238).

Proteins
Phosphatidate cytidylyltransferase 2 (CDS2, O95674); Cardiolipin synthase (CRLS1, Q9UJA2); CDP-diacylglycerol--glycerol-3-phosphate 3-phosphatidyltransferase, mitochondrial (PGS1, Q32NB8); Glycerol-3-phosphate acyltransferase 1, mitochondrial (GPAM, Q9HCL2); Glycerol-3-phosphate dehydrogenase [NAD(+)], cytoplasmic (GPD1, P21695); Phosphatidylglycerophosphatase and protein-tyrosine phosphatase 1 (PTPMT1, Q8WUK0); 1-acyl-sn-glycerol-3-phosphate acyltransferase epsilon (AGPAT5, Q9NUQ2)

Metabolites
Anteisotridecanoyl-CoA; CDP-DG(a-13:0/i-18:0); CDP-DG(a-21:0/i-20:0); CL(a-13:0/i-18:0/a-21:0/i-20:0); Coenzyme A; Cytidine monophosphate; Cytidine triphosphate; Dihydroxyacetone phosphate; Glycerol 3-phosphate; Hydrogen Ion; Isooctadecanoyl-CoA; LPA(a-13:0/0:0); NAD; NADH; PA(a-13:0/i-18:0); PG(a-13:0/i-18:0); PGP(a-13:0/i-18:0); Phosphate; Pyrophosphate; Water

Steps
1. NADH + Dihydroxyacetone phosphate + Hydrogen Ion => NAD + Glycerol 3-phosphate; catalysed by Glycerol-3-phosphate dehydrogenase [NAD(+)], cytoplasmic (GPD1)
2. Anteisotridecanoyl-CoA + Glycerol 3-phosphate => Coenzyme A + LPA(a-13:0/0:0); catalysed by Glycerol-3-phosphate acyltransferase 1, mitochondrial (GPAM)
3. Isooctadecanoyl-CoA + LPA(a-13:0/0:0) => Coenzyme A + PA(a-13:0/i-18:0); catalysed by 1-acyl-sn-glycerol-3-phosphate acyltransferase epsilon (AGPAT5)
4. Cytidine triphosphate + PA(a-13:0/i-18:0) => CDP-DG(a-13:0/i-18:0) + Pyrophosphate; catalysed by Phosphatidate cytidylyltransferase 2 (CDS2); EC 2.7.7.41
5. CDP-DG(a-13:0/i-18:0) + Glycerol 3-phosphate => Cytidine monophosphate + PGP(a-13:0/i-18:0); catalysed by CDP-diacylglycerol--glycerol-3-phosphate 3-phosphatidyltransferase, mitochondrial (PGS1); EC 2.7.8.5
6. Water + PGP(a-13:0/i-18:0) => PG(a-13:0/i-18:0) + Phosphate; catalysed by Phosphatidylglycerophosphatase and protein-tyrosine phosphatase 1 (PTPMT1)
7. CDP-DG(a-21:0/i-20:0) + PG(a-13:0/i-18:0) => Cytidine monophosphate + CL(a-13:0/i-18:0/a-21:0/i-20:0); catalysed by Cardiolipin synthase (CRLS1)

Linked pathways
Glycolysis via Dihydroxyacetone phosphate

References
PMID 16678169, PMID 21173190, PMID 22409430, PMID 18238778, PMID 16460752, PMID 24549054, PMID 7772607, PMID 14702039, PMID 17974005